p-cymene degradation to p-cumate in an organism or community that the file does not name
Subsystem of TRUNC_050 (petemeng/metagenomics-best-practices), a genome-scale metabolic model of an organism or community that the file does not name. It holds 5 reactions and 1 gene.

reaction | equation | compartment | EC | gene rule | PMID
Benzaldehyde:NAD+ oxidoreductase | H2O + NAD + Benzaldehyde <-> 2 H+ + NADH + Benzoate | cytosol | 1.2.1.28 | TRUNC_050__k141_48685_4 | -
Gentisate aldehyde:NAD+ oxidoreductase | H2O + NAD + Gentisate aldehyde <-> 2 H+ + NADH + Gentisate | cytosol | 1.2.1.29 | TRUNC_050__k141_48685_4 | -
4-Hydroxyphenylacetaldehyde:NAD+ oxidoreductase | H2O + NAD + 4-Hydroxyphenylacetaldehyde <-> 2 H+ + NADH + 4-Hydroxyphenylacetate | cytosol | 1.2.1.29 | TRUNC_050__k141_48685_4 | -
3,4-Dihydroxyphenylacetaldehyde:NAD+ oxidoreductase | H2O + NAD + Protocatechuatealdehyde <-> 2 H+ + NADH + Homoprotocatechuate | cytosol | 1.2.1.3 | TRUNC_050__k141_48685_4 | -
p-cumic aldehyde:NAD+ oxidoreductase | H2O + NAD + Cuminaldehyde <-> 2 H+ + NADH + p-Cumate | cytosol | 1.2.1.29 | TRUNC_050__k141_48685_4 | -